One subsystem of Path2Models BMID000000141358, a genome-scale metabolic model of Corynebacterium diphtheriae (strain HC03): 3 reactions and 6 genes.
The model assigns no subsystems; reactions are grouped by the KEGG pathway of their KEGG reaction, so a group may be only a fragment of its pathway. Arrows are two-way because the pipeline did not curate directions.

1. 5,10-Methylenetetrahydrofolate:glycine hydroxymethyltransferase, EC 2.1.2.1
   (6R)-5,10-methylenetetrahydrofolate + H2O + glycine <-> L-serine + (6S)-5,6,7,8-tetrahydrofolate  (intracellular)
   Genes: CDHC03_0836 or MetaCyc_GH8A_861_MONOMER

2. L-Asparagine amidohydrolase, EC 3.5.1.1, 3.5.1.38, 3.5.5.4
   NH4(+) + L-aspartate(1-) <-> L-asparagine zwitterion + H2O  (intracellular)
   Genes: CDHC03_1500 or CDHC03_1542 or MetaCyc_GH8A_1537_MONOMER

3. L-aspartate:ammonia ligase (AMP-forming), EC 6.3.1.1, 6.3.5.4
   H(+) + diphosphate(3-) + AMP + L-asparagine zwitterion <-> NH4(+) + ATP + L-aspartate(1-)  (intracellular)
   Genes: CDHC03_1500 or CDHC03_1542 or MetaCyc_GH8A_1579_MONOMER

Subsystem: Cyanoamino acid metabolism